Cofactor and Prosthetic Group Biosynthesis in Rubrobacter xylanophilus DSM 9941
Subsystem of EMBL GEMs Rubrobacter xylanophilus DSM 9941, a genome-scale metabolic model of Rubrobacter xylanophilus DSM 9941. It holds 120 reactions and 95 genes.
The model file names no subsystems; reactions are grouped by the subsystem or pathway that their identifiers have in BiGG, VMH, KEGG or MetaCyc, so a group may be only a fragment of its pathway.

reaction | equation | compartment | EC | gene rule | PMID
4-amino-4-deoxychorismate synthase | Chorismate + L-Glutamine → 4-amino-4-deoxychorismate + L-Glutamate | cytosol | 2.6.1.85 | WP_011563747.1 and WP_011565055.1 | -
4-aminobenzoate synthase | 4-amino-4-deoxychorismate → 4-Aminobenzoate + H+ + Pyruvate | cytosol | 4.1.3.38 | WP_011564341.1 or WP_083760148.1 | -
Dihydropteroate synthase | 4-Aminobenzoate + 6-hydroxymethyl-dihydropterin pyrophosphate → Dihydropteroate + Diphosphate | cytosol | 2.5.1.15 | WP_011565142.1 | -
Dihydrofolate synthase | ATP + Dihydropteroate + L-Glutamate → ADP + 7,8-Dihydrofolate + H+ + Phosphate | cytosol | 6.3.2.17 | WP_011564513.1 or WP_011565142.1 | -
Dihydrofolate reductase | 7,8-Dihydrofolate + H+ + Nicotinamide adenine dinucleotide phosphate - reduced ⇌ Nicotinamide adenine dinucleotide phosphate + 5,6,7,8-Tetrahydrofolate | cytosol | 1.5.1.3 | - | -
Gamma-glutamylcysteine synthetase | ATP + L-Cysteine + L-Glutamate → ADP + Gamma-L-Glutamyl-L-cysteine + H+ + Phosphate | cytosol | 6.3.2.2 | WP_049761255.1 | -
Glutathione synthetase | ATP + Gamma-L-Glutamyl-L-cysteine + Glycine → ADP + Reduced glutathione + H+ + Phosphate | cytosol | 6.3.2.3 | - | -
Formaldehyde glutathione ligase (spontaneous) | Formaldehyde + Reduced glutathione ⇌ Hydroxymethylglutathione | cytosol | 4.4.1.22 | none (spontaneous) | -
Formaldehyde dehydrogenase | Hydroxymethylglutathione + Nicotinamide adenine dinucleotide ⇌ S-Formylglutathione + H+ + Nicotinamide adenine dinucleotide - reduced | cytosol | 1.1.1, 1.1.1.284 | WP_011566065.1 | -
S-Formylglutathione hydralase | S-Formylglutathione + H2O → Formate + Reduced glutathione + H+ | cytosol | 3.1.2.12 | - | -
Glutathione oxidoreductase | Oxidized glutathione + H+ + Nicotinamide adenine dinucleotide phosphate - reduced ⇌ 2 Reduced glutathione + Nicotinamide adenine dinucleotide phosphate | cytosol | 1.8.1.7 | - | -
Glutamyl-tRNA synthetase | ATP + L-Glutamate + TRNA (Glu) → AMP + L-Glutamyl-tRNA(Glu) + Diphosphate | cytosol | 6.1.1.24 | WP_011565777.1 | -
Glutamyl-tRNA reductase | L-Glutamyl-tRNA(Glu) + H+ + Nicotinamide adenine dinucleotide phosphate - reduced → L-Glutamate 1-semialdehyde + Nicotinamide adenine dinucleotide phosphate + TRNA (Glu) | cytosol | 1.2.1.70 | WP_011564941.1 | -
Glutamate-1-semialdehyde aminotransferase | L-Glutamate 1-semialdehyde ⇌ 5-Amino-4-oxopentanoate | cytosol | 5.4.3.8 | WP_011564937.1 | -
Porphobilinogen synthase | 2 5-Amino-4-oxopentanoate → H+ + 2 H2O + Porphobilinogen | cytosol | 4.2.1.24 | WP_011564938.1 | -
Hydroxymethylbilane synthase | H2O + 4 Porphobilinogen → Hydroxymethylbilane + 4 Ammonium | cytosol | 4.3.1.8 | WP_011564940.1 | -
Uroporphyrinogen-III synthase | Hydroxymethylbilane → H2O + Uroporphyrinogen III | cytosol | 4.2.1.75 | WP_011564939.1 | -
Uroporphyrinogen methyltransferase | 2 S-Adenosyl-L-methionine + Uroporphyrinogen III → 2 S-Adenosyl-L-homocysteine + Dihydrosirohydrochlorin + H+ | cytosol | 2.1.1.107 | WP_011563875.1 or WP_011564939.1 | -
Sirohydrochlorin dehydrogenase (NAD) | Dihydrosirohydrochlorin + Nicotinamide adenine dinucleotide → H+ + Nicotinamide adenine dinucleotide - reduced + Sirohydrochlorin | cytosol | 1.3.1.76 | WP_011563875.1 or WP_083760175.1 | -
Sirohydrochlorin ferrochelatase | Fe2+ + Sirohydrochlorin → 3 H+ + Siroheme | cytosol | 4.99.1.4 | WP_011563875.1 or WP_083760175.1 | -
SHCHD3 | Dihydrosirohydrochlorin + Nicotinamide adenine dinucleotide → H+ + Nicotinamide adenine dinucleotide - reduced + Sirohydrochlorin 2 | cytosol | - | WP_011563875.1 | -
O-Phospho-4-hydroxy-L-threonine:2-oxoglutarate aminotransferase | L-Glutamate + 2-Oxo-3-hydroxy-4-phosphobutanoate ⇌ 2-Oxoglutarate + O-Phospho-4-hydroxy-L-threonine | cytosol | 2.6.1.52 | - | -
4-Hydroxy-L-threonine synthase | H2O + O-Phospho-4-hydroxy-L-threonine → 4-Hydroxy-L-threonine + Phosphate | cytosol | 4.2.3.1 | WP_011566035.1 | -
4-Hydroxy-L-threonine kinase | 4-Hydroxy-L-threonine + ATP → ADP + H+ + O-Phospho-4-hydroxy-L-threonine | cytosol | 2.7.1 | - | -
Pyridoxine 5'-phosphate synthase | 1-deoxy-D-xylulose 5-phosphate + Nicotinamide adenine dinucleotide + O-Phospho-4-hydroxy-L-threonine → CO2 + H+ + 2 H2O + Nicotinamide adenine dinucleotide - reduced + Pyridoxine 5'-phosphate + Phosphate | cytosol | - | - | -
Pyridoxine 5'-phosphate oxidase | O2 + Pyridoxine 5'-phosphate → Hydrogen peroxide + Pyridoxal 5'-phosphate | cytosol | 1.4.3.5 | WP_011563788.1 or WP_049761501.1 | -
D-alanine transaminase | D-Alanine + Pyridoxal 5'-phosphate → Pyridoxamine 5'-phosphate + Pyruvate | cytosol | - | - | -
Hypothetical enyme | H2O + Pyridoxamine 5'-phosphate → Phosphate + Pyridoxamine | cytosol | 3.1.3.74 | WP_083759975.1 | -
Pyridoxamine kinase | ATP + Pyridoxamine → ADP + H+ + Pyridoxamine 5'-phosphate | cytosol | 2.7.1.35 | WP_041328636.1 | -
Pyridoxamine 5'-phosphate oxidase | H2O + O2 + Pyridoxamine 5'-phosphate → Hydrogen peroxide + Ammonium + Pyridoxal 5'-phosphate | cytosol | 1.4.3.5 | WP_011563788.1 or WP_049761501.1 | -
Pyridoxal 5-phosphate phosphatase | H2O + Pyridoxal 5'-phosphate → Phosphate + Pyridoxal | cytosol | 3.1.3.74 | WP_041328636.1 or WP_083759975.1 or WP_083760052.1 | -
Pyridoxal kinase | ATP + Pyridoxal → ADP + H+ + Pyridoxal 5'-phosphate | cytosol | 2.7.1.35 | WP_041328636.1 | -
Pyridoxine 5-phosphate phosphatase | H2O + Pyridoxine 5'-phosphate → Phosphate + Pyridoxine | cytosol | 3.1.3.74 | WP_041328636.1 or WP_083759975.1 or WP_083760052.1 | -
Pyridoxine kinase | ATP + Pyridoxine → ADP + H+ + Pyridoxine 5'-phosphate | cytosol | 2.7.1.35 | WP_041328636.1 | -
S-adenosylmethione:2-demthylmenaquinole methyltransferase (menaquinone 8) | 2-Demethylmenaquinol 8 + S-Adenosyl-L-methionine → S-Adenosyl-L-homocysteine + H+ + Menaquinol 8 | cytosol | 2.1.1.163 | WP_011563119.1 or WP_011564935.1 | -
Aspartate 1-decarboxylase | L-Aspartate + H+ → Beta-Alanine + CO2 | cytosol | 4.1.1.15 | WP_011564022.1 | -
Pantothenate synthase | Beta-Alanine + ATP + (R)-Pantoate → AMP + H+ + (R)-Pantothenate + Diphosphate | cytosol | 6.3.2.1 | WP_011565409.1 or WP_041328905.1 | -
Pantothenate kinase | ATP + (R)-Pantothenate → D-4'-Phosphopantothenate + ADP + H+ | cytosol | 2.7.1.33 | WP_011565140.1 | -
Phosphopantothenate-cysteine ligase | D-4'-Phosphopantothenate + CTP + L-Cysteine → N-((R)-4-Phosphopantothenoyl)-L-cysteine + CMP + H+ + Diphosphate | cytosol | 6.3.2.5 | WP_011563013.1 or WP_011564450.1 | -
Phosphopantothenoylcysteine decarboxylase | N-((R)-4-Phosphopantothenoyl)-L-cysteine + H+ → CO2 + Pantetheine 4'-phosphate | cytosol | 4.1.1.36 | WP_011563013.1 or WP_011564450.1 | -
Pantetheine-phosphate adenylyltransferase | ATP + H+ + Pantetheine 4'-phosphate → Dephospho-CoA + Diphosphate | cytosol | 2.7.7.3 | WP_011564353.1 | -
Dephospho-CoA kinase | ATP + Dephospho-CoA → ADP + Coenzyme A + H+ | cytosol | 2.7.1.24 | WP_083760177.1 | -
L-aspartate oxidase | L-Aspartate + Ubiquinone-8 → H+ + Iminoaspartate + Ubiquinol-8 | cytosol | - | WP_011563104.1 | -
Quinolinate synthase | Dihydroxyacetone phosphate + Iminoaspartate → 2 H2O + Phosphate + Quinolinate | cytosol | 2.5.1.72 | WP_011563102.1 | -
Nicotinate-nucleotide diphosphorylase (carboxylating) | 2 H+ + 5-Phospho-alpha-D-ribose 1-diphosphate + Quinolinate → CO2 + Nicotinate D-ribonucleotide + Diphosphate | cytosol | 2.4.2.19 | WP_011563103.1 | -
L-aspartate oxidase | L-Aspartate + Fumarate → H+ + Iminoaspartate + Succinate | cytosol | 1.5.99 | WP_011563104.1 | -
L-aspartate oxidase | L-Aspartate + O2 → H+ + Hydrogen peroxide + Iminoaspartate | cytosol | 1.4.3.16 | WP_011563104.1 | -
Cobinamide adenyltransferase | ATP + Cobinamide + H+ ⇌ Adenosyl cobinamide + Inorganic triphosphate | cytosol | 2.5.1.17 | WP_011563625.1 | -
Cob(I)alamin adenosyltransferase | ATP + Cob(I)alamin + H+ ⇌ Adenosylcobalamin + Inorganic triphosphate | cytosol | 2.5.1.17 | WP_011563625.1 | -
Cobinamide adenyltransferase | ATP + Cobinamide + H2O → Adenosyl cobinamide + Phosphate + Diphosphate | cytosol | - | - | -
Cob(I)alamin adenosyltransferase | ATP + Cob(I)alamin + H2O → Adenosylcobalamin + Phosphate + Diphosphate | cytosol | 2.5.1.17 | - | -
Cyclic pyranopterin monophosphate synthase | GTP + H2O → Cyclic pyranopterin monophosphate + Diphosphate | cytosol | 4.1.99.18 | WP_011564003.1 and WP_041329060.1 | -
Molybdopterin synthase | Cyclic pyranopterin monophosphate + Cu2+ + 2 MoaD Protein with thiocarboxylate → 5 H+ + 2 MoaD Protein with carboxylate + Molybdopterin | cytosol | - | - | -
Molybdopterin synthase sulfurylase | ATP + H+ + MoaD Protein with carboxylate → MoaD Protein with bound AMP + Diphosphate | cytosol | - | - | -
MoaD sulfuration (nadh, assumed) | IscS with bound sulfur + MoaD Protein with bound AMP + Nicotinamide adenine dinucleotide - reduced → AMP + IscS sulfur acceptor protein + MoaD Protein with thiocarboxylate + Nicotinamide adenine dinucleotide | cytosol | - | - | -
ISC Cysteine desulfuration | L-Cysteine + IscS sulfur acceptor protein → L-Alanine + IscS with bound sulfur | cytosol | - | WP_011563106.1 or WP_011564333.1 | -
Molybdopterin adenylyltransferase | ATP + H+ + Molybdopterin → Adenylated molybdopterin + Diphosphate | cytosol | 2.7.7.75 | WP_011564106.1 | -
Bis-molybdenum cofactor synthase | Molybdenum cofactor + Adenylated molybdopterin → AMP + Bis-molybdenum cofactor + Cu2+ | cytosol | - | WP_011565905.1 | -
Bis-molybdopterin guanine dinucleotide synthase (single GDP) | Bis-molybdenum cofactor + GTP + H+ → Bis-molybdopterin mono-guanine dinucleotide + Diphosphate | cytosol | - | WP_049761254.1 | -
Bis-molybdopterin guanine dinucleotide synthase | Bis-molybdopterin mono-guanine dinucleotide + GTP + H+ → Bis-molybdopterin guanine dinucleotide + Diphosphate | cytosol | - | WP_049761254.1 | -
Molybdenum cofactor synthase | 2 H+ + Molybdate + Adenylated molybdopterin → AMP + Cu2+ + H2O + Molybdenum cofactor | cytosol | - | WP_011565905.1 | -
3,4-Dihydroxy-2-butanone-4-phosphate synthase | D-Ribulose 5-phosphate → 3,4-dihydroxy-2-butanone 4-phosphate + Formate + H+ | cytosol | 4.1.99.12 | WP_011564346.1 or WP_083759994.1 | -
Riboflavin synthase | 4-(1-D-Ribitylamino)-5-aminouracil + 3,4-dihydroxy-2-butanone 4-phosphate → 6,7-Dimethyl-8-(1-D-ribityl)lumazine + 2 H2O + Phosphate | cytosol | 2.5.1.78 | WP_011564347.1 or (WP_011564345.1 and WP_011564347.1) | -
Riboflavin synthase | 2 6,7-Dimethyl-8-(1-D-ribityl)lumazine → 4-(1-D-Ribitylamino)-5-aminouracil + Riboflavin | cytosol | 2.5.1.9 | WP_011564347.1 or (WP_011564345.1 and WP_011564347.1) | -
Riboflavin kinase | ATP + Riboflavin → ADP + FMN + H+ | cytosol | 2.7.1.26 | WP_011564395.1 | -
FMN adenylyltransferase | ATP + FMN + H+ → Flavin adenine dinucleotide oxidized + Diphosphate | cytosol | 2.7.7.2 | WP_011564395.1 | -
FMN reductase | FMN + H+ + Nicotinamide adenine dinucleotide - reduced → Reduced FMN + Nicotinamide adenine dinucleotide | cytosol | 1.5.1.42 | WP_083760040.1 | -
1-Deoxy-D-xylulose kinase | ATP + 1-deoxy-D-xylulose → ADP + 1-deoxy-D-xylulose 5-phosphate + H+ | cytosol | 2.7.1 | WP_011563395.1 or WP_011565818.1 | -
1-deoxy-D-xylulose reductoisomerase | 1-deoxy-D-xylulose 5-phosphate + H+ + Nicotinamide adenine dinucleotide phosphate - reduced → 2-C-methyl-D-erythritol 4-phosphate + Nicotinamide adenine dinucleotide phosphate | cytosol | 1.1.1.267 | WP_011564383.1 | -
2-C-methyl-D-erythritol 4-phosphate cytidylyltransferase | 2-C-methyl-D-erythritol 4-phosphate + CTP + H+ → 4-(cytidine 5'-diphospho)-2-C-methyl-D-erythritol + Diphosphate | cytosol | 2.7.7.60 | WP_083760183.1 | -
4-(cytidine 5'-diphospho)-2-C-methyl-D-erythritol kinase | 4-(cytidine 5'-diphospho)-2-C-methyl-D-erythritol + ATP → 2-phospho-4-(cytidine 5'-diphospho)-2-C-methyl-D-erythritol + ADP + H+ | cytosol | 2.7.1.148 | WP_011563878.1 | -
2-C-methyl-D-erythritol 2,4-cyclodiphosphate synthase | 2-phospho-4-(cytidine 5'-diphospho)-2-C-methyl-D-erythritol → 2-C-methyl-D-erythritol 2,4-cyclodiphosphate + CMP | cytosol | 4.6.1.12 | WP_011565133.1 | -
2C-methyl-D-erythritol 2,4 cyclodiphosphate dehydratase | 2-C-methyl-D-erythritol 2,4-cyclodiphosphate + Nicotinamide adenine dinucleotide - reduced → 1-hydroxy-2-methyl-2-(E)-butenyl 4-diphosphate + H2O + Nicotinamide adenine dinucleotide | cytosol | - | WP_011564385.1 | -
1-hydroxy-2-methyl-2-(E)-butenyl 4-diphosphate reductase (dmpp) | H+ + 1-hydroxy-2-methyl-2-(E)-butenyl 4-diphosphate + Nicotinamide adenine dinucleotide - reduced → Dimethylallyl diphosphate + H2O + Nicotinamide adenine dinucleotide | cytosol | 1.17.1.2 | WP_011564986.1 | -
Dimethylallyltranstransferase | Dimethylallyl diphosphate + Isopentenyl diphosphate → Geranyl diphosphate + Diphosphate | cytosol | 2.5.1.1 | WP_011564435.1 or WP_011565679.1 or WP_083760017.1 | -
Geranyltranstransferase | Geranyl diphosphate + Isopentenyl diphosphate → Farnesyl diphosphate + Diphosphate | cytosol | 2.5.1.10 | WP_011563829.1 or WP_011564435.1 or WP_011565679.1 or WP_083760017.1 | -
Octaprenyl pyrophosphate synthase | Farnesyl diphosphate + 5 Isopentenyl diphosphate → All-trans-Octaprenyl diphosphate + 5 Diphosphate | cytosol | 2.5.1.90 | WP_083760017.1 | -
1,4-dihydroxy-2-naphthoate octaprenyltransferase | 1,4-Dihydroxy-2-naphthoate + All-trans-Octaprenyl diphosphate → 2-Demethylmenaquinone 8 + CO2 + H+ + Diphosphate | cytosol | - | - | -
S-adenosylmethione:2-demethylmenaquinone methyltransferase | 2-Demethylmenaquinone 8 + S-Adenosyl-L-methionine → S-Adenosyl-L-homocysteine + H+ + Menaquinone 8 | cytosol | - | WP_011564935.1 | -
L-aspartate oxidase | L-Aspartate + Menaquinone 8 → H+ + Iminoaspartate + Menaquinol 8 | cytosol | - | WP_011563104.1 | -
Undecaprenyl diphosphate synthase | Farnesyl diphosphate + 8 Isopentenyl diphosphate → 8 Diphosphate + Undecaprenyl diphosphate | cytosol | 2.5.1, 2.5.1.31, 2.5.1. | WP_049761269.1 | -
Isopentenyl-diphosphate D-isomerase | Isopentenyl diphosphate ⇌ Dimethylallyl diphosphate | cytosol | 5.3.3.2 | WP_011563393.1 or WP_011565688.1 | -
1-hydroxy-2-methyl-2-(E)-butenyl 4-diphosphate reductase (ipdp) | H+ + 1-hydroxy-2-methyl-2-(E)-butenyl 4-diphosphate + Nicotinamide adenine dinucleotide - reduced → H2O + Isopentenyl diphosphate + Nicotinamide adenine dinucleotide | cytosol | 1.17.1.2 | WP_011564986.1 | -
Thiazole phosphate synthesis | ATP + L-Cysteine + 1-deoxy-D-xylulose 5-phosphate + L-Tyrosine → 4-Methyl-5-(2-phosphoethyl)-thiazole + L-Alanine + AMP + CO2 + H+ + H2O + Diphosphate + 4-Hydroxy-benzyl alcohol | cytosol | - | WP_011565337.1 or WP_083760087.1 | -
Thiamine-phosphate diphosphorylase | 2-Methyl-4-amino-5-hydroxymethylpyrimidine diphosphate + 4-Methyl-5-(2-phosphoethyl)-thiazole + H+ → Diphosphate + Thiamin monophosphate | cytosol | 2.5.1.3 | WP_011565714.1 or WP_041328368.1 | -
Thiamine-phosphate kinase | ATP + Thiamin monophosphate → ADP + Thiamine diphosphate | cytosol | 2.7.4.16 | WP_011565728.1 or WP_083760087.1 | -
Acidphosphatase | 2 H2O + Thiamine diphosphate → H+ + 2 Phosphate + Thiamin | cytosol | 3.1.3.2 | - | -
Erythrose 4-phosphate dehydrogenase | D-Erythrose 4-phosphate + H2O + Nicotinamide adenine dinucleotide ⇌ 4-Phospho-D-erythronate + 2 H+ + Nicotinamide adenine dinucleotide - reduced | cytosol | 1.2.1.72 | WP_011564967.1 | -
Erythronate 4-phosphate (4per) dehydrogenase | 4-Phospho-D-erythronate + Nicotinamide adenine dinucleotide ⇌ H+ + Nicotinamide adenine dinucleotide - reduced + 2-Oxo-3-hydroxy-4-phosphobutanoate | cytosol | 1.1.1.290 | - | -
FAD reductase | Flavin adenine dinucleotide oxidized + H+ + Nicotinamide adenine dinucleotide - reduced → Flavin adenine dinucleotide reduced + Nicotinamide adenine dinucleotide | cytosol | 1.5.1.45 | WP_011564828.1 | -
Glutathione hydralase (periplasmic) | Reduced glutathione + H2O → Cys-Gly + L-Glutamate | periplasm | 3.4.19, 3.4.19.13 | WP_049761255.1 | -
GTP cyclohydrolase I | GTP + H2O → 2-Amino-4-hydroxy-6-(erythro-1,2,3-trihydroxypropyl)dihydropteridine triphosphate + Formate + H+ | cytosol | 3.5.4.16 | WP_011564155.1 | -
Dihydroneopterin triphosphate pyrophosphatase | 2-Amino-4-hydroxy-6-(erythro-1,2,3-trihydroxypropyl)dihydropteridine triphosphate + H2O → Dihydroneopterin monophosphate + H+ + Diphosphate | cytosol | 3.6.1.67 | WP_011565694.1 or WP_041328060.1 | -
Dihydroneopterin monophosphate dephosphorylase | Dihydroneopterin monophosphate + H2O → Dihydroneopterin + Phosphate | cytosol | 3.6.1.- | WP_041328060.1 or WP_083759953.1 | -
Dihydroneopterin aldolase reversible | Dihydroneopterin ⇌ 6-hydroxymethyl dihydropterin + Glycolaldehyde | cytosol | 4.1.2.25 | - | -
6-hydroxymethyl-dihydropterin pyrophosphokinase | 6-hydroxymethyl dihydropterin + ATP → 6-hydroxymethyl-dihydropterin pyrophosphate + AMP + H+ | cytosol | 2.7.6.3 | WP_011565141.1 | -
GTP cyclohydrolase II (25drapp) | GTP + 3 H2O → 2,5-Diamino-6-(ribosylamino)-4-(3H)-pyrimidinone 5'-phosphate + Formate + 2 H+ + Diphosphate | cytosol | 3.5.4.25 | WP_011564346.1 or WP_083759994.1 | -
Diaminohydroxyphosphoribosylaminopryrimidine deaminase (25drapp) | 2,5-Diamino-6-(ribosylamino)-4-(3H)-pyrimidinone 5'-phosphate + H+ + H2O → 5-Amino-6-(5'-phosphoribosylamino)uracil + Ammonium | cytosol | 3.5.4.26 | WP_011564344.1 | -
5-amino-6-(5-phosphoribosylamino)uracil reductase | 5-Amino-6-(5'-phosphoribosylamino)uracil + H+ + Nicotinamide adenine dinucleotide phosphate - reduced → 5-Amino-6-(5'-phosphoribitylamino)uracil + Nicotinamide adenine dinucleotide phosphate | cytosol | 1.1.1.193 | WP_011564344.1 or WP_011564409.1 | -
Pyrimidine phosphatase | 5-Amino-6-(5'-phosphoribitylamino)uracil + H2O → 4-(1-D-Ribitylamino)-5-aminouracil + Phosphate | cytosol | 3.1.3.- | - | -
GTP diphosphokinase | ATP + GTP → AMP + Guanosine 3'-diphosphate 5'-triphosphate + H+ | cytosol | 2.7.6.5 | WP_011564319.1 | -
Guanosine 3'-diphosphate 5'-triphosphate 3'-diphosphatase | Guanosine 3'-diphosphate 5'-triphosphate + H2O → GTP + Diphosphate | cytosol | 3.1.7.2 | - | -
Hydroxyethylthiazole kinase | 4-Methyl-5-(2-hydroxyethyl)-thiazole + ATP → 4-Methyl-5-(2-phosphoethyl)-thiazole + ADP + H+ | cytosol | 2.7.1.50 | WP_011565713.1 | -
Hydroxymethylpyrimidine kinase (ATP) | 4-Amino-5-hydroxymethyl-2-methylpyrimidine + ATP → 4-Amino-2-methyl-5-phosphomethylpyrimidine + ADP + H+ | cytosol | 2.7.1.49 | WP_011565714.1 or WP_041328636.1 | -
Phosphomethylpyrimidine kinase | 4-Amino-2-methyl-5-phosphomethylpyrimidine + ATP → 2-Methyl-4-amino-5-hydroxymethylpyrimidine diphosphate + ADP | cytosol | 2.7.4.7 | WP_011565714.1 | -
Isochorismate synthase | Chorismate ⇌ Isochorismate | cytosol | 5.4.4.2 | WP_011565817.1 | -
3-methyl-2-oxobutanoate hydroxymethyltransferase | 3-Methyl-2-oxobutanoate + H2O + 5,10-Methylenetetrahydrofolate → 2-Dehydropantoate + 5,6,7,8-Tetrahydrofolate | cytosol | 2.1.2.11 | - | -
2-dehydropantoate 2-reductase | 2-Dehydropantoate + H+ + Nicotinamide adenine dinucleotide phosphate - reduced → Nicotinamide adenine dinucleotide phosphate + (R)-Pantoate | cytosol | 1.1.1.169 | WP_011565910.1 or WP_011566039.1 | -
NAD diphosphatase | H2O + Nicotinamide adenine dinucleotide → AMP + 2 H+ + NMN | cytosol | 3.6.1.9 | WP_011563321.1 | -
Nicotinamide-nucleotide adenylyltransferase | ATP + H+ + NMN → Nicotinamide adenine dinucleotide + Diphosphate | cytosol | 2.7.7.18 | WP_011564501.1 | -
NAD kinase | ATP + Nicotinamide adenine dinucleotide → ADP + H+ + Nicotinamide adenine dinucleotide phosphate | cytosol | 2.7.1.23 | WP_011564433.1 | -
NAD synthase (nh3) | ATP + Deamino-NAD+ + Ammonium → AMP + H+ + Nicotinamide adenine dinucleotide + Diphosphate | cytosol | 6.3.1.5 | WP_011564063.1 or WP_011565686.1 | -
Nicotinamidase | H2O + Nicotinamide → Nicotinate + Ammonium | cytosol | 3.5.1.19 | WP_011563138.1 or WP_011564671.1 | -
O-succinylbenzoate-CoA synthase | 2-Succinyl-6-hydroxy-2,4-cyclohexadiene-1-carboxylate → H2O + O-Succinylbenzoate | cytosol | 4.2.1.113 | WP_041329283.1 | -
O-succinylbenzoate-CoA ligase | ATP + Coenzyme A + O-Succinylbenzoate → AMP + Diphosphate + O-Succinylbenzoyl-CoA | cytosol | 6.2.1.26 | WP_011565811.1 | -
1,4-dihydroxy-2-napthoyl-CoA synthase | H+ + O-Succinylbenzoyl-CoA → 1,4-dihydroxy-2-napthoyl-CoA + H2O | cytosol | - | WP_011565813.1 | -
1,4-dihydroxy-2-napthoyl-CoA thioesterase | 1,4-dihydroxy-2-napthoyl-CoA + H2O → Coenzyme A + 1,4-Dihydroxy-2-naphthoate + H+ | cytosol | - | WP_041328296.1 | -
Naphthoate synthase | O-Succinylbenzoyl-CoA → Coenzyme A + 1,4-Dihydroxy-2-naphthoate | cytosol | 4.1.3.36 | WP_011565813.1 | -
Iron-sulfur cluster damage (peroxide, spontaneous) | 2 [4Fe-4S] iron-sulfur cluster + 2 H+ + Hydrogen peroxide → 2 [3Fe-4S] damaged iron-sulfur cluster + 2 Fe3+ + 2 H2O | cytosol | - | none (spontaneous) | -
Iron-sulfur cluster repair | [3Fe-4S] damaged iron-sulfur cluster + Fe2+ → [4Fe-4S] iron-sulfur cluster | cytosol | - | WP_011564172.1 | -

Genes: WP_011566035.1, WP_011564341.1, WP_083760148.1, WP_011563747.1, WP_011565055.1, WP_011563119.1, WP_011564935.1, WP_011564344.1, WP_011564409.1, WP_011564022.1, WP_011563104.1, WP_011565905.1, WP_049761254.1, WP_011563625.1, WP_011563878.1, WP_011564003.1, WP_041329060.1, WP_011564346.1, WP_083759994.1, WP_011564513.1, WP_011565142.1, WP_011565813.1, WP_041328296.1, WP_011564435.1, WP_011565679.1, WP_083760017.1, WP_011564986.1, WP_041328060.1, WP_083759953.1, WP_011565694.1, WP_083760177.1, WP_011565910.1, WP_011566039.1, WP_011564383.1, WP_011563395.1, WP_011565818.1, WP_011564967.1, WP_011564828.1, WP_011566065.1, WP_011564172.1, WP_011564395.1, WP_083760040.1, WP_011564937.1, WP_049761255.1, WP_011564941.1, WP_011565777.1, WP_011563829.1, WP_011564155.1, WP_011564319.1, WP_011565713.1, WP_011564940.1, WP_011565714.1, WP_041328636.1, WP_011565141.1, WP_083759975.1, WP_011565817.1, WP_011563106.1, WP_011564333.1, WP_011563393.1, WP_011565688.1, WP_011564385.1, WP_011565133.1, WP_083760183.1, WP_011564106.1, WP_011563321.1, WP_011564433.1, WP_011564063.1, WP_011565686.1, WP_011564501.1, WP_011563138.1, WP_011564671.1, WP_011563103.1, WP_011565409.1, WP_041328905.1, WP_011563788.1, WP_049761501.1, WP_083760052.1, WP_011565140.1, WP_011564938.1, WP_011563013.1, WP_011564450.1, WP_011564353.1, WP_011563102.1, WP_011564347.1, WP_011564345.1, WP_011563875.1, WP_083760175.1, WP_011565811.1, WP_041329283.1, WP_011565337.1, WP_083760087.1, WP_011565728.1, WP_041328368.1, WP_049761269.1, WP_011564939.1